# Choline/ethanolaminephosphotransferase (Ethanolaminephosphotransferase 1, SELENOI, UniProt Q17QM4) (part 1 of 5)

Organism: Bos taurus
EC: 2.7.8.1

## Function
Catalyzes phosphatidylethanolamine biosynthesis from CDP-ethanolamine. It thereby plays a central role in the formation and maintenance of vesicular membranes. Involved in the foramtion of phosphatidylethanolamine via 'Kennedy' pathway (By similarity).

## Reactions catalysed
CDP-ethanolamine + 1,2-Diacyl-sn-glycerol => an L-1-Phosphatidylethanolamine + Cytidine monophosphate
1,2-Diacyl-sn-glycerol + CDP-Choline => Phosphatidylcholine + Cytidine monophosphate + Hydrogen Ion
CDP-ethanolamine + DG(16:0/16:0/0:0) => Cytidine monophosphate + PE(16:0/16:0)
CDP-Choline + DG(16:0/16:0/0:0) => Cytidine monophosphate + Hydrogen Ion + PC(16:0/16:0)
CDP-ethanolamine + DG(14:0/14:0/0:0) => Cytidine monophosphate + PE(14:0/14:0)
CDP-Choline + DG(14:0/14:0/0:0) => Cytidine monophosphate + Hydrogen Ion + PC(14:0/14:0)
CDP-ethanolamine + DG(14:0/14:1(9Z)/0:0) => Cytidine monophosphate + PE(14:0/14:1(9Z))
CDP-Choline + DG(14:0/14:1(9Z)/0:0) => Cytidine monophosphate + Hydrogen Ion + PC(14:0/14:1(9Z))
CDP-ethanolamine + DG(14:0/15:0/0:0) => Cytidine monophosphate + PE(14:0/15:0)
CDP-Choline + DG(14:0/15:0/0:0) => Cytidine monophosphate + Hydrogen Ion + PC(14:0/15:0)
CDP-ethanolamine + DG(14:0/16:0/0:0) => Cytidine monophosphate + PE(14:0/16:0)
CDP-Choline + DG(14:0/16:0/0:0) => Cytidine monophosphate + Hydrogen Ion + PC(14:0/16:0)
CDP-ethanolamine + DG(14:0/16:1(9Z)/0:0) => Cytidine monophosphate + PE(14:0/16:1(9Z))
CDP-Choline + DG(14:0/16:1(9Z)/0:0) => Cytidine monophosphate + Hydrogen Ion + PC(14:0/16:1(9Z))
CDP-ethanolamine + DG(14:0/18:0/0:0) => Cytidine monophosphate + PE(14:0/18:0)
CDP-Choline + DG(14:0/18:0/0:0) => Cytidine monophosphate + Hydrogen Ion + PC(14:0/18:0)
CDP-ethanolamine + DG(14:0/18:1(11Z)/0:0) => Cytidine monophosphate + PE(14:0/18:1(11Z))
CDP-Choline + DG(14:0/18:1(11Z)/0:0) => Cytidine monophosphate + Hydrogen Ion + PC(14:0/18:1(11Z))
CDP-ethanolamine + DG(14:0/18:1(9Z)/0:0) => Cytidine monophosphate + PE(14:0/18:1(9Z))
CDP-Choline + DG(14:0/18:1(9Z)/0:0) => Cytidine monophosphate + Hydrogen Ion + PC(14:0/18:1(9Z))
CDP-ethanolamine + DG(14:0/18:2(9Z,12Z)/0:0) => Cytidine monophosphate + PE(14:0/18:2(9Z,12Z))
CDP-Choline + DG(14:0/18:2(9Z,12Z)/0:0) => Cytidine monophosphate + Hydrogen Ion + PC(14:0/18:2(9Z,12Z))
CDP-ethanolamine + DG(14:0/18:3(6Z,9Z,12Z)/0:0) => Cytidine monophosphate + PE(14:0/18:3(6Z,9Z,12Z))
CDP-Choline + DG(14:0/18:3(6Z,9Z,12Z)/0:0) => Cytidine monophosphate + Hydrogen Ion + PC(14:0/18:3(6Z,9Z,12Z))
CDP-ethanolamine + DG(14:0/18:3(9Z,12Z,15Z)/0:0) => Cytidine monophosphate + PE(14:0/18:3(9Z,12Z,15Z))
CDP-Choline + DG(14:0/18:3(9Z,12Z,15Z)/0:0) => Cytidine monophosphate + Hydrogen Ion + PC(14:0/18:3(9Z,12Z,15Z))
CDP-ethanolamine + DG(14:0/18:4(6Z,9Z,12Z,15Z)/0:0) => Cytidine monophosphate + PE(14:0/18:4(6Z,9Z,12Z,15Z))
CDP-Choline + DG(14:0/18:4(6Z,9Z,12Z,15Z)/0:0) => Cytidine monophosphate + Hydrogen Ion + PC(14:0/18:4(6Z,9Z,12Z,15Z))
CDP-ethanolamine + DG(14:0/20:0/0:0) => Cytidine monophosphate + PE(14:0/20:0)
CDP-Choline + DG(14:0/20:0/0:0) => Cytidine monophosphate + Hydrogen Ion + PC(14:0/20:0)
CDP-ethanolamine + DG(14:0/20:1(11Z)/0:0) => Cytidine monophosphate + PE(14:0/20:1(11Z))
CDP-Choline + DG(14:0/20:1(11Z)/0:0) => Cytidine monophosphate + Hydrogen Ion + PC(14:0/20:1(11Z))
CDP-ethanolamine + DG(14:0/20:2(11Z,14Z)/0:0) => Cytidine monophosphate + PE(14:0/20:2(11Z,14Z))
CDP-Choline + DG(14:0/20:2(11Z,14Z)/0:0) => Cytidine monophosphate + Hydrogen Ion + PC(14:0/20:2(11Z,14Z))
CDP-ethanolamine + DG(14:0/20:3(5Z,8Z,11Z)/0:0) => Cytidine monophosphate + PE(14:0/20:3(5Z,8Z,11Z))
CDP-Choline + DG(14:0/20:3(5Z,8Z,11Z)/0:0) => Cytidine monophosphate + Hydrogen Ion + PC(14:0/20:3(5Z,8Z,11Z))
CDP-ethanolamine + DG(14:0/20:3(8Z,11Z,14Z)/0:0) => Cytidine monophosphate + PE(14:0/20:3(8Z,11Z,14Z))
CDP-Choline + DG(14:0/20:3(8Z,11Z,14Z)/0:0) => Cytidine monophosphate + Hydrogen Ion + PC(14:0/20:3(8Z,11Z,14Z))
CDP-ethanolamine + DG(14:0/20:4(5Z,8Z,11Z,14Z)/0:0) => Cytidine monophosphate + PE(14:0/20:4(5Z,8Z,11Z,14Z))
CDP-Choline + DG(14:0/20:4(5Z,8Z,11Z,14Z)/0:0) => Cytidine monophosphate + Hydrogen Ion + PC(14:0/20:4(5Z,8Z,11Z,14Z))
CDP-ethanolamine + DG(14:0/20:4(8Z,11Z,14Z,17Z)/0:0) => Cytidine monophosphate + PE(14:0/20:4(8Z,11Z,14Z,17Z))
CDP-Choline + DG(14:0/20:4(8Z,11Z,14Z,17Z)/0:0) => Cytidine monophosphate + Hydrogen Ion + PC(14:0/20:4(8Z,11Z,14Z,17Z))
CDP-ethanolamine + DG(14:0/20:5(5Z,8Z,11Z,14Z,17Z)/0:0) => Cytidine monophosphate + PE(14:0/20:5(5Z,8Z,11Z,14Z,17Z))
CDP-Choline + DG(14:0/20:5(5Z,8Z,11Z,14Z,17Z)/0:0) => Cytidine monophosphate + Hydrogen Ion + PC(14:0/20:5(5Z,8Z,11Z,14Z,17Z))
CDP-ethanolamine + DG(14:0/22:0/0:0) => Cytidine monophosphate + PE(14:0/22:0)
CDP-Choline + DG(14:0/22:0/0:0) => Cytidine monophosphate + Hydrogen Ion + PC(14:0/22:0)
CDP-ethanolamine + DG(14:0/22:1(13Z)/0:0) => Cytidine monophosphate + PE(14:0/22:1(13Z))
CDP-Choline + DG(14:0/22:1(13Z)/0:0) => Cytidine monophosphate + Hydrogen Ion + PC(14:0/22:1(13Z))
CDP-ethanolamine + DG(14:0/22:2(13Z,16Z)/0:0) => Cytidine monophosphate + PE(14:0/22:2(13Z,16Z))
CDP-Choline + DG(14:0/22:2(13Z,16Z)/0:0) => Cytidine monophosphate + Hydrogen Ion + PC(14:0/22:2(13Z,16Z))
CDP-ethanolamine + DG(14:0/22:4(7Z,10Z,13Z,16Z)/0:0) => Cytidine monophosphate + PE(14:0/22:4(7Z,10Z,13Z,16Z))
CDP-Choline + DG(14:0/22:4(7Z,10Z,13Z,16Z)/0:0) => Cytidine monophosphate + Hydrogen Ion + PC(14:0/22:4(7Z,10Z,13Z,16Z))
CDP-ethanolamine + DG(14:0/22:5(4Z,7Z,10Z,13Z,16Z)/0:0) => Cytidine monophosphate + PE(14:0/22:5(4Z,7Z,10Z,13Z,16Z))
CDP-Choline + DG(14:0/22:5(4Z,7Z,10Z,13Z,16Z)/0:0) => Cytidine monophosphate + Hydrogen Ion + PC(14:0/22:5(4Z,7Z,10Z,13Z,16Z))
CDP-ethanolamine + DG(14:0/22:5(7Z,10Z,13Z,16Z,19Z)/0:0) => Cytidine monophosphate + PE(14:0/22:5(7Z,10Z,13Z,16Z,19Z))
CDP-Choline + DG(14:0/22:5(7Z,10Z,13Z,16Z,19Z)/0:0) => Cytidine monophosphate + Hydrogen Ion + PC(14:0/22:5(7Z,10Z,13Z,16Z,19Z))
CDP-ethanolamine + DG(14:0/22:6(4Z,7Z,10Z,13Z,16Z,19Z)/0:0) => Cytidine monophosphate + PE(14:0/22:6(4Z,7Z,10Z,13Z,16Z,19Z))
CDP-Choline + DG(14:0/22:6(4Z,7Z,10Z,13Z,16Z,19Z)/0:0) => Cytidine monophosphate + Hydrogen Ion + PC(14:0/22:6(4Z,7Z,10Z,13Z,16Z,19Z))
CDP-ethanolamine + DG(14:0/24:0/0:0) => Cytidine monophosphate + PE(14:0/24:0)
CDP-Choline + DG(14:0/24:0/0:0) => Cytidine monophosphate + Hydrogen Ion + PC(14:0/24:0)
CDP-ethanolamine + DG(14:0/24:1(15Z)/0:0) => Cytidine monophosphate + PE(14:0/24:1(15Z))
CDP-Choline + DG(14:0/24:1(15Z)/0:0) => Cytidine monophosphate + Hydrogen Ion + PC(14:0/24:1(15Z))
CDP-ethanolamine + DG(14:1(9Z)/14:1(9Z)/0:0) => Cytidine monophosphate + PE(14:1(9Z)/14:1(9Z))
CDP-Choline + DG(14:1(9Z)/14:1(9Z)/0:0) => Cytidine monophosphate + Hydrogen Ion + PC(14:1(9Z)/14:1(9Z))
CDP-ethanolamine + DG(14:1(9Z)/15:0/0:0) => Cytidine monophosphate + PE(14:1(9Z)/15:0)
CDP-Choline + DG(14:1(9Z)/15:0/0:0) => Cytidine monophosphate + Hydrogen Ion + PC(14:1(9Z)/15:0)
CDP-ethanolamine + DG(14:1(9Z)/16:0/0:0) => Cytidine monophosphate + PE(14:1(9Z)/16:0)
CDP-Choline + DG(14:1(9Z)/16:0/0:0) => Cytidine monophosphate + Hydrogen Ion + PC(14:1(9Z)/16:0)
CDP-ethanolamine + DG(14:1(9Z)/16:1(9Z)/0:0) => Cytidine monophosphate + PE(14:1(9Z)/16:1(9Z))
CDP-Choline + DG(14:1(9Z)/16:1(9Z)/0:0) => Cytidine monophosphate + Hydrogen Ion + PC(14:1(9Z)/16:1(9Z))
CDP-ethanolamine + DG(14:1(9Z)/18:0/0:0) => Cytidine monophosphate + PE(14:1(9Z)/18:0)
CDP-Choline + DG(14:1(9Z)/18:0/0:0) => Cytidine monophosphate + Hydrogen Ion + PC(14:1(9Z)/18:0)
CDP-ethanolamine + DG(14:1(9Z)/18:1(11Z)/0:0) => Cytidine monophosphate + PE(14:1(9Z)/18:1(11Z))
CDP-Choline + DG(14:1(9Z)/18:1(11Z)/0:0) => Cytidine monophosphate + Hydrogen Ion + PC(14:1(9Z)/18:1(11Z))
CDP-ethanolamine + DG(14:1(9Z)/18:1(9Z)/0:0) => Cytidine monophosphate + PE(14:1(9Z)/18:1(9Z))
CDP-Choline + DG(14:1(9Z)/18:1(9Z)/0:0) => Cytidine monophosphate + Hydrogen Ion + PC(14:1(9Z)/18:1(9Z))
CDP-ethanolamine + DG(14:1(9Z)/18:2(9Z,12Z)/0:0) => Cytidine monophosphate + PE(14:1(9Z)/18:2(9Z,12Z))
CDP-Choline + DG(14:1(9Z)/18:2(9Z,12Z)/0:0) => Cytidine monophosphate + Hydrogen Ion + PC(14:1(9Z)/18:2(9Z,12Z))
CDP-ethanolamine + DG(14:1(9Z)/18:3(6Z,9Z,12Z)/0:0) => Cytidine monophosphate + PE(14:1(9Z)/18:3(6Z,9Z,12Z))
CDP-Choline + DG(14:1(9Z)/18:3(6Z,9Z,12Z)/0:0) => Cytidine monophosphate + Hydrogen Ion + PC(14:1(9Z)/18:3(6Z,9Z,12Z))
CDP-ethanolamine + DG(14:1(9Z)/18:3(9Z,12Z,15Z)/0:0) => Cytidine monophosphate + PE(14:1(9Z)/18:3(9Z,12Z,15Z))
CDP-Choline + DG(14:1(9Z)/18:3(9Z,12Z,15Z)/0:0) => Cytidine monophosphate + Hydrogen Ion + PC(14:1(9Z)/18:3(9Z,12Z,15Z))
CDP-ethanolamine + DG(14:1(9Z)/18:4(6Z,9Z,12Z,15Z)/0:0) => Cytidine monophosphate + PE(14:1(9Z)/18:4(6Z,9Z,12Z,15Z))
CDP-Choline + DG(14:1(9Z)/18:4(6Z,9Z,12Z,15Z)/0:0) => Cytidine monophosphate + Hydrogen Ion + PC(14:1(9Z)/18:4(6Z,9Z,12Z,15Z))
CDP-ethanolamine + DG(14:1(9Z)/20:0/0:0) => Cytidine monophosphate + PE(14:1(9Z)/20:0)
CDP-Choline + DG(14:1(9Z)/20:0/0:0) => Cytidine monophosphate + Hydrogen Ion + PC(14:1(9Z)/20:0)
CDP-ethanolamine + DG(14:1(9Z)/20:1(11Z)/0:0) => Cytidine monophosphate + PE(14:1(9Z)/20:1(11Z))
CDP-Choline + DG(14:1(9Z)/20:1(11Z)/0:0) => Cytidine monophosphate + Hydrogen Ion + PC(14:1(9Z)/20:1(11Z))
CDP-ethanolamine + DG(14:1(9Z)/20:2(11Z,14Z)/0:0) => Cytidine monophosphate + PE(14:1(9Z)/20:2(11Z,14Z))
CDP-Choline + DG(14:1(9Z)/20:2(11Z,14Z)/0:0) => Cytidine monophosphate + Hydrogen Ion + PC(14:1(9Z)/20:2(11Z,14Z))
CDP-ethanolamine + DG(14:1(9Z)/20:3(5Z,8Z,11Z)/0:0) => Cytidine monophosphate + PE(14:1(9Z)/20:3(5Z,8Z,11Z))
CDP-Choline + DG(14:1(9Z)/20:3(5Z,8Z,11Z)/0:0) => Cytidine monophosphate + Hydrogen Ion + PC(14:1(9Z)/20:3(5Z,8Z,11Z))
CDP-ethanolamine + DG(14:1(9Z)/20:3(8Z,11Z,14Z)/0:0) => Cytidine monophosphate + PE(14:1(9Z)/20:3(8Z,11Z,14Z))
CDP-Choline + DG(14:1(9Z)/20:3(8Z,11Z,14Z)/0:0) => Cytidine monophosphate + Hydrogen Ion + PC(14:1(9Z)/20:3(8Z,11Z,14Z))
CDP-ethanolamine + DG(14:1(9Z)/20:4(5Z,8Z,11Z,14Z)/0:0) => Cytidine monophosphate + PE(14:1(9Z)/20:4(5Z,8Z,11Z,14Z))
CDP-Choline + DG(14:1(9Z)/20:4(5Z,8Z,11Z,14Z)/0:0) => Cytidine monophosphate + Hydrogen Ion + PC(14:1(9Z)/20:4(5Z,8Z,11Z,14Z))
CDP-ethanolamine + DG(14:1(9Z)/20:4(8Z,11Z,14Z,17Z)/0:0) => Cytidine monophosphate + PE(14:1(9Z)/20:4(8Z,11Z,14Z,17Z))
CDP-Choline + DG(14:1(9Z)/20:4(8Z,11Z,14Z,17Z)/0:0) => Cytidine monophosphate + Hydrogen Ion + PC(14:1(9Z)/20:4(8Z,11Z,14Z,17Z))
CDP-ethanolamine + DG(14:1(9Z)/20:5(5Z,8Z,11Z,14Z,17Z)/0:0) => Cytidine monophosphate + PE(14:1(9Z)/20:5(5Z,8Z,11Z,14Z,17Z))
CDP-Choline + DG(14:1(9Z)/20:5(5Z,8Z,11Z,14Z,17Z)/0:0) => Cytidine monophosphate + Hydrogen Ion + PC(14:1(9Z)/20:5(5Z,8Z,11Z,14Z,17Z))
CDP-ethanolamine + DG(14:1(9Z)/22:0/0:0) => Cytidine monophosphate + PE(14:1(9Z)/22:0)
CDP-Choline + DG(14:1(9Z)/22:0/0:0) => Cytidine monophosphate + Hydrogen Ion + PC(14:1(9Z)/22:0)
CDP-ethanolamine + DG(14:1(9Z)/22:1(13Z)/0:0) => Cytidine monophosphate + PE(14:1(9Z)/22:1(13Z))
CDP-Choline + DG(14:1(9Z)/22:1(13Z)/0:0) => Cytidine monophosphate + Hydrogen Ion + PC(14:1(9Z)/22:1(13Z))
CDP-ethanolamine + DG(14:1(9Z)/22:2(13Z,16Z)/0:0) => Cytidine monophosphate + PE(14:1(9Z)/22:2(13Z,16Z))
CDP-Choline + DG(14:1(9Z)/22:2(13Z,16Z)/0:0) => Cytidine monophosphate + Hydrogen Ion + PC(14:1(9Z)/22:2(13Z,16Z))
CDP-ethanolamine + DG(14:1(9Z)/22:4(7Z,10Z,13Z,16Z)/0:0) => Cytidine monophosphate + PE(14:1(9Z)/22:4(7Z,10Z,13Z,16Z))
CDP-Choline + DG(14:1(9Z)/22:4(7Z,10Z,13Z,16Z)/0:0) => Cytidine monophosphate + Hydrogen Ion + PC(14:1(9Z)/22:4(7Z,10Z,13Z,16Z))
CDP-ethanolamine + DG(14:1(9Z)/22:5(4Z,7Z,10Z,13Z,16Z)/0:0) => Cytidine monophosphate + PE(14:1(9Z)/22:5(4Z,7Z,10Z,13Z,16Z))
CDP-Choline + DG(14:1(9Z)/22:5(4Z,7Z,10Z,13Z,16Z)/0:0) => Cytidine monophosphate + Hydrogen Ion + PC(14:1(9Z)/22:5(4Z,7Z,10Z,13Z,16Z))
CDP-ethanolamine + DG(14:1(9Z)/22:5(7Z,10Z,13Z,16Z,19Z)/0:0) => Cytidine monophosphate + PE(14:1(9Z)/22:5(7Z,10Z,13Z,16Z,19Z))
CDP-Choline + DG(14:1(9Z)/22:5(7Z,10Z,13Z,16Z,19Z)/0:0) => Cytidine monophosphate + Hydrogen Ion + PC(14:1(9Z)/22:5(7Z,10Z,13Z,16Z,19Z))
CDP-ethanolamine + DG(14:1(9Z)/22:6(4Z,7Z,10Z,13Z,16Z,19Z)/0:0) => Cytidine monophosphate + PE(14:1(9Z)/22:6(4Z,7Z,10Z,13Z,16Z,19Z))
CDP-Choline + DG(14:1(9Z)/22:6(4Z,7Z,10Z,13Z,16Z,19Z)/0:0) => Cytidine monophosphate + Hydrogen Ion + PC(14:1(9Z)/22:6(4Z,7Z,10Z,13Z,16Z,19Z))
CDP-ethanolamine + DG(14:1(9Z)/24:0/0:0) => Cytidine monophosphate + PE(14:1(9Z)/24:0)
CDP-Choline + DG(14:1(9Z)/24:0/0:0) => Cytidine monophosphate + Hydrogen Ion + PC(14:1(9Z)/24:0)
CDP-ethanolamine + DG(14:1(9Z)/24:1(15Z)/0:0) => Cytidine monophosphate + PE(14:1(9Z)/24:1(15Z))
CDP-Choline + DG(14:1(9Z)/24:1(15Z)/0:0) => Cytidine monophosphate + Hydrogen Ion + PC(14:1(9Z)/24:1(15Z))
CDP-ethanolamine + DG(15:0/15:0/0:0) => Cytidine monophosphate + PE(15:0/15:0)
CDP-Choline + DG(15:0/15:0/0:0) => Cytidine monophosphate + Hydrogen Ion + PC(15:0/15:0)
CDP-ethanolamine + DG(15:0/16:0/0:0) => Cytidine monophosphate + PE(15:0/16:0)
CDP-Choline + DG(15:0/16:0/0:0) => Cytidine monophosphate + Hydrogen Ion + PC(15:0/16:0)
CDP-ethanolamine + DG(15:0/16:1(9Z)/0:0) => Cytidine monophosphate + PE(15:0/16:1(9Z))
CDP-Choline + DG(15:0/16:1(9Z)/0:0) => Cytidine monophosphate + Hydrogen Ion + PC(15:0/16:1(9Z))
CDP-ethanolamine + DG(15:0/18:0/0:0) => Cytidine monophosphate + PE(15:0/18:0)
CDP-Choline + DG(15:0/18:0/0:0) => Cytidine monophosphate + Hydrogen Ion + PC(15:0/18:0)
CDP-ethanolamine + DG(15:0/18:1(11Z)/0:0) => Cytidine monophosphate + PE(15:0/18:1(11Z))
CDP-Choline + DG(15:0/18:1(11Z)/0:0) => Cytidine monophosphate + Hydrogen Ion + PC(15:0/18:1(11Z))
CDP-ethanolamine + DG(15:0/18:1(9Z)/0:0) => Cytidine monophosphate + PE(15:0/18:1(9Z))
CDP-Choline + DG(15:0/18:1(9Z)/0:0) => Cytidine monophosphate + Hydrogen Ion + PC(15:0/18:1(9Z))
CDP-ethanolamine + DG(15:0/18:2(9Z,12Z)/0:0) => Cytidine monophosphate + PE(15:0/18:2(9Z,12Z))
CDP-Choline + DG(15:0/18:2(9Z,12Z)/0:0) => Cytidine monophosphate + Hydrogen Ion + PC(15:0/18:2(9Z,12Z))
CDP-ethanolamine + DG(15:0/18:3(6Z,9Z,12Z)/0:0) => Cytidine monophosphate + PE(15:0/18:3(6Z,9Z,12Z))
CDP-Choline + DG(15:0/18:3(6Z,9Z,12Z)/0:0) => Cytidine monophosphate + Hydrogen Ion + PC(15:0/18:3(6Z,9Z,12Z))
CDP-ethanolamine + DG(15:0/18:3(9Z,12Z,15Z)/0:0) => Cytidine monophosphate + PE(15:0/18:3(9Z,12Z,15Z))
CDP-Choline + DG(15:0/18:3(9Z,12Z,15Z)/0:0) => Cytidine monophosphate + Hydrogen Ion + PC(15:0/18:3(9Z,12Z,15Z))
CDP-ethanolamine + DG(15:0/18:4(6Z,9Z,12Z,15Z)/0:0) => Cytidine monophosphate + PE(15:0/18:4(6Z,9Z,12Z,15Z))
CDP-Choline + DG(15:0/18:4(6Z,9Z,12Z,15Z)/0:0) => Cytidine monophosphate + Hydrogen Ion + PC(15:0/18:4(6Z,9Z,12Z,15Z))
CDP-ethanolamine + DG(15:0/20:0/0:0) => Cytidine monophosphate + PE(15:0/20:0)
CDP-Choline + DG(15:0/20:0/0:0) => Cytidine monophosphate + Hydrogen Ion + PC(15:0/20:0)
CDP-ethanolamine + DG(15:0/20:1(11Z)/0:0) => Cytidine monophosphate + PE(15:0/20:1(11Z))
CDP-Choline + DG(15:0/20:1(11Z)/0:0) => Cytidine monophosphate + Hydrogen Ion + PC(15:0/20:1(11Z))
CDP-ethanolamine + DG(15:0/20:2(11Z,14Z)/0:0) => Cytidine monophosphate + PE(15:0/20:2(11Z,14Z))
CDP-Choline + DG(15:0/20:2(11Z,14Z)/0:0) => Cytidine monophosphate + Hydrogen Ion + PC(15:0/20:2(11Z,14Z))
CDP-ethanolamine + DG(15:0/20:3(5Z,8Z,11Z)/0:0) => Cytidine monophosphate + PE(15:0/20:3(5Z,8Z,11Z))
CDP-Choline + DG(15:0/20:3(5Z,8Z,11Z)/0:0) => Cytidine monophosphate + Hydrogen Ion + PC(15:0/20:3(5Z,8Z,11Z))
CDP-ethanolamine + DG(15:0/20:3(8Z,11Z,14Z)/0:0) => Cytidine monophosphate + PE(15:0/20:3(8Z,11Z,14Z))
CDP-Choline + DG(15:0/20:3(8Z,11Z,14Z)/0:0) => Cytidine monophosphate + Hydrogen Ion + PC(15:0/20:3(8Z,11Z,14Z))
CDP-ethanolamine + DG(15:0/20:4(5Z,8Z,11Z,14Z)/0:0) => Cytidine monophosphate + PE(15:0/20:4(5Z,8Z,11Z,14Z))
CDP-Choline + DG(15:0/20:4(5Z,8Z,11Z,14Z)/0:0) => Cytidine monophosphate + Hydrogen Ion + PC(15:0/20:4(5Z,8Z,11Z,14Z))
CDP-ethanolamine + DG(15:0/20:4(8Z,11Z,14Z,17Z)/0:0) => Cytidine monophosphate + PE(15:0/20:4(8Z,11Z,14Z,17Z))
CDP-Choline + DG(15:0/20:4(8Z,11Z,14Z,17Z)/0:0) => Cytidine monophosphate + Hydrogen Ion + PC(15:0/20:4(8Z,11Z,14Z,17Z))
CDP-ethanolamine + DG(15:0/20:5(5Z,8Z,11Z,14Z,17Z)/0:0) => Cytidine monophosphate + PE(15:0/20:5(5Z,8Z,11Z,14Z,17Z))
CDP-Choline + DG(15:0/20:5(5Z,8Z,11Z,14Z,17Z)/0:0) => Cytidine monophosphate + Hydrogen Ion + PC(15:0/20:5(5Z,8Z,11Z,14Z,17Z))
CDP-ethanolamine + DG(15:0/22:0/0:0) => Cytidine monophosphate + PE(15:0/22:0)
CDP-Choline + DG(15:0/22:0/0:0) => Cytidine monophosphate + Hydrogen Ion + PC(15:0/22:0)
CDP-ethanolamine + DG(15:0/22:1(13Z)/0:0) => Cytidine monophosphate + PE(15:0/22:1(13Z))
CDP-Choline + DG(15:0/22:1(13Z)/0:0) => Cytidine monophosphate + Hydrogen Ion + PC(15:0/22:1(13Z))
CDP-ethanolamine + DG(15:0/22:2(13Z,16Z)/0:0) => Cytidine monophosphate + PE(15:0/22:2(13Z,16Z))
CDP-Choline + DG(15:0/22:2(13Z,16Z)/0:0) => Cytidine monophosphate + Hydrogen Ion + PC(15:0/22:2(13Z,16Z))
CDP-ethanolamine + DG(15:0/22:4(7Z,10Z,13Z,16Z)/0:0) => Cytidine monophosphate + PE(15:0/22:4(7Z,10Z,13Z,16Z))
CDP-Choline + DG(15:0/22:4(7Z,10Z,13Z,16Z)/0:0) => Cytidine monophosphate + Hydrogen Ion + PC(15:0/22:4(7Z,10Z,13Z,16Z))
CDP-ethanolamine + DG(15:0/22:5(4Z,7Z,10Z,13Z,16Z)/0:0) => Cytidine monophosphate + PE(15:0/22:5(4Z,7Z,10Z,13Z,16Z))
CDP-Choline + DG(15:0/22:5(4Z,7Z,10Z,13Z,16Z)/0:0) => Cytidine monophosphate + Hydrogen Ion + PC(15:0/22:5(4Z,7Z,10Z,13Z,16Z))
CDP-ethanolamine + DG(15:0/22:5(7Z,10Z,13Z,16Z,19Z)/0:0) => Cytidine monophosphate + PE(15:0/22:5(7Z,10Z,13Z,16Z,19Z))
CDP-Choline + DG(15:0/22:5(7Z,10Z,13Z,16Z,19Z)/0:0) => Cytidine monophosphate + Hydrogen Ion + PC(15:0/22:5(7Z,10Z,13Z,16Z,19Z))
CDP-ethanolamine + DG(15:0/22:6(4Z,7Z,10Z,13Z,16Z,19Z)/0:0) => Cytidine monophosphate + PE(15:0/22:6(4Z,7Z,10Z,13Z,16Z,19Z))
CDP-Choline + DG(15:0/22:6(4Z,7Z,10Z,13Z,16Z,19Z)/0:0) => Cytidine monophosphate + Hydrogen Ion + PC(15:0/22:6(4Z,7Z,10Z,13Z,16Z,19Z))
CDP-ethanolamine + DG(15:0/24:0/0:0) => Cytidine monophosphate + PE(15:0/24:0)
CDP-Choline + DG(15:0/24:0/0:0) => Cytidine monophosphate + Hydrogen Ion + PC(15:0/24:0)
CDP-ethanolamine + DG(15:0/24:1(15Z)/0:0) => Cytidine monophosphate + PE(15:0/24:1(15Z))
CDP-Choline + DG(15:0/24:1(15Z)/0:0) => Cytidine monophosphate + Hydrogen Ion + PC(15:0/24:1(15Z))
CDP-ethanolamine + DG(16:0/16:1(9Z)/0:0) => Cytidine monophosphate + PE(16:0/16:1(9Z))
CDP-Choline + DG(16:0/16:1(9Z)/0:0) => Cytidine monophosphate + Hydrogen Ion + PC(16:0/16:1(9Z))
CDP-ethanolamine + DG(16:0/18:0/0:0) => Cytidine monophosphate + PE(16:0/18:0)
CDP-Choline + DG(16:0/18:0/0:0) => Cytidine monophosphate + Hydrogen Ion + PC(16:0/18:0)
CDP-ethanolamine + DG(16:0/18:1(11Z)/0:0) => Cytidine monophosphate + PE(16:0/18:1(11Z))
CDP-Choline + DG(16:0/18:1(11Z)/0:0) => Cytidine monophosphate + Hydrogen Ion + PC(16:0/18:1(11Z))
CDP-ethanolamine + DG(16:0/18:1(9Z)/0:0) => Cytidine monophosphate + PE(16:0/18:1(9Z))
CDP-Choline + DG(16:0/18:1(9Z)/0:0) => Cytidine monophosphate + Hydrogen Ion + PC(16:0/18:1(9Z))
CDP-ethanolamine + DG(16:0/18:2(9Z,12Z)/0:0) => Cytidine monophosphate + PE(16:0/18:2(9Z,12Z))
CDP-Choline + DG(16:0/18:2(9Z,12Z)/0:0) => Cytidine monophosphate + Hydrogen Ion + PC(16:0/18:2(9Z,12Z))
CDP-ethanolamine + DG(16:0/18:3(6Z,9Z,12Z)/0:0) => Cytidine monophosphate + PE(16:0/18:3(6Z,9Z,12Z))
CDP-Choline + DG(16:0/18:3(6Z,9Z,12Z)/0:0) => Cytidine monophosphate + Hydrogen Ion + PC(16:0/18:3(6Z,9Z,12Z))
CDP-ethanolamine + DG(16:0/18:3(9Z,12Z,15Z)/0:0) => Cytidine monophosphate + PE(16:0/18:3(9Z,12Z,15Z))
CDP-Choline + DG(16:0/18:3(9Z,12Z,15Z)/0:0) => Cytidine monophosphate + Hydrogen Ion + PC(16:0/18:3(9Z,12Z,15Z))
CDP-ethanolamine + DG(16:0/18:4(6Z,9Z,12Z,15Z)/0:0) => Cytidine monophosphate + PE(16:0/18:4(6Z,9Z,12Z,15Z))
CDP-Choline + DG(16:0/18:4(6Z,9Z,12Z,15Z)/0:0) => Cytidine monophosphate + Hydrogen Ion + PC(16:0/18:4(6Z,9Z,12Z,15Z))
CDP-ethanolamine + DG(16:0/20:0/0:0) => Cytidine monophosphate + PE(16:0/20:0)
CDP-Choline + DG(16:0/20:0/0:0) => Cytidine monophosphate + Hydrogen Ion + PC(16:0/20:0)
CDP-ethanolamine + DG(16:0/20:1(11Z)/0:0) => Cytidine monophosphate + PE(16:0/20:1(11Z))
CDP-Choline + DG(16:0/20:1(11Z)/0:0) => Cytidine monophosphate + Hydrogen Ion + PC(16:0/20:1(11Z))
CDP-ethanolamine + DG(16:0/20:2(11Z,14Z)/0:0) => Cytidine monophosphate + PE(16:0/20:2(11Z,14Z))
CDP-Choline + DG(16:0/20:2(11Z,14Z)/0:0) => Cytidine monophosphate + Hydrogen Ion + PC(16:0/20:2(11Z,14Z))
CDP-ethanolamine + DG(16:0/20:3(5Z,8Z,11Z)/0:0) => Cytidine monophosphate + PE(16:0/20:3(5Z,8Z,11Z))
CDP-Choline + DG(16:0/20:3(5Z,8Z,11Z)/0:0) => Cytidine monophosphate + Hydrogen Ion + PC(16:0/20:3(5Z,8Z,11Z))
CDP-ethanolamine + DG(16:0/20:3(8Z,11Z,14Z)/0:0) => Cytidine monophosphate + PE(16:0/20:3(8Z,11Z,14Z))
CDP-Choline + DG(16:0/20:3(8Z,11Z,14Z)/0:0) => Cytidine monophosphate + Hydrogen Ion + PC(16:0/20:3(8Z,11Z,14Z))